nls_ecoli_cf_ColiPruned (nlarusstone/cf_fba): Folate Metabolism
Organism: an organism or community that the file does not name
5 reactions.
The model file names no subsystems; reactions are grouped by the subsystem or pathway that their identifiers have in BiGG, VMH, KEGG or MetaCyc, so a group may be only a fragment of its pathway.

reaction | equation | compartment | EC | gene rule | PMID
DHNPA2 | Dihydroneopterin -> 6 hydroxymethyl dihydropterin + Glycolaldehyde | internal_Species | - | - | -
Glycolaldehyde dehydrogenase | Glycolaldehyde + H2O + NAD+ -> Glycolate + 2 H + Nicotinamide adenine dinucleotide reduced | internal_Species | 1.2.1.21 | - | -
Methylenetetrahydrofolate dehydrogenase (NADP) | 5 10 Methylenetetrahydrofolate + NADP+ <-> 5 10 Methenyltetrahydrofolate + Nicotinamide adenine dinucleotide phosphate reduced | internal_Species | 1.5.1.5 | - | -
Methenyltetrahydrofolate cyclohydrolase | H2O + 5 10 Methenyltetrahydrofolate <-> 10 Formyltetrahydrofolate + H | internal_Species | 1.5.1.15, 3.5.4.9 | - | -
5,10-methylenetetrahydrofolate reductase (NADH) | 2 H + 5 10 Methylenetetrahydrofolate + Nicotinamide adenine dinucleotide reduced -> 5 Methyltetrahydrofolate + NAD+ | internal_Species | 1.5.1.20 | - | -